AGORA 1.03 Lachnospiraceae bacterium sp. 5_1_63FAA: Alanine and aspartate metabolism
Organism: Lachnospiraceae bacterium sp. 5_1_63FAA
8 reactions and 18 genes.

1. Alanine glyoxylate aminotransferase (irreversible), EC 2.6.1.44
   L-alanine + glyoxylate → Glycine + pyruvate  (cytosol)
   Genes: 658089.3.peg.2730

2. Alanine Racemase, EC 5.1.1.1
   L-alanine ⇌ D-alanine  (cytosol)
   Genes: 658089.3.peg.2766

3. D-alanine--D-alanine ligase (EC 6.3.2.4)
   2 D-alanine + ATP → ADP + D-Alanyl-D-alanine + H+ + phosphate  (cytosol)
   Genes: 658089.3.peg.528

4. argininosuccinate synthase, reversible
   L-aspartate(1-) + ATP + L-citrulline ⇌ AMP + N(omega)-(L-Arginino)succinate + H+ + Diphosphate  (cytosol)
   Genes: 658089.3.peg.2794

5. Argininosuccinate Lyase, EC 4.3.2.1
   N(omega)-(L-Arginino)succinate ⇌ L-argininium(1+) + Fumarate  (cytosol)
   Genes: 658089.3.peg.2484 or 658089.3.peg.2800

6. Asparagine Synthase (Glutamine-Hydrolysing), EC 6.3.5.4
   L-aspartate(1-) + ATP + L-glutamine + H2O → AMP + L-asparagine + L-glutamate(1-) + H+ + Diphosphate  (cytosol)
   Genes: 658089.3.peg.176

7. Aspartate Transaminase, EC 2.6.1.1
   2-Oxoglutarate + L-aspartate(1-) ⇌ L-glutamate(1-) + Oxaloacetate  (cytosol)
   Genes: 658089.3.peg.1219 or 658089.3.peg.1483 or 658089.3.peg.1877 or 658089.3.peg.1878 or 658089.3.peg.2120 or 658089.3.peg.585

8. L-aspartase, EC 4.3.1.1
   L-aspartate(1-) → Fumarate + Ammonium  (cytosol)
   Genes: 658089.3.peg.1435 or (658089.3.peg.305 and 658089.3.peg.306 and 658089.3.peg.307) or 658089.3.peg.359

Genes: 658089.3.peg.2730, 658089.3.peg.528, 658089.3.peg.2766, 658089.3.peg.2484, 658089.3.peg.2800, 658089.3.peg.2794, 658089.3.peg.176, 658089.3.peg.1435, 658089.3.peg.305, 658089.3.peg.306, 658089.3.peg.307, 658089.3.peg.359, 658089.3.peg.1219, 658089.3.peg.1483, 658089.3.peg.1877, 658089.3.peg.1878, 658089.3.peg.2120, 658089.3.peg.585